Streptomycin biosynthesis in Bacteroidales bacterium UBA3764
Subsystem of 1950516.0 (lanl/friendlyNets), a genome-scale metabolic model of Bacteroidales bacterium UBA3764. It holds 5 reactions and 10 genes.
The model file names no subsystems; reactions are grouped by the subsystem or pathway that their identifiers have in BiGG, VMH, KEGG or MetaCyc, so a group may be only a fragment of its pathway.

- L-Inositol + NAD <-> 2-Inosose + NADH + H+ in the cytosol. myo-Inositol:NAD+ 2-oxidoreductase (EC 1.1.1.18), encoded by MDA3822206.1 or MDA3822951.1 or MDA3823796.1 or MDA3824064.1 or MDA3822290.1 or MDA3823928.1.
- Glucose-1-phosphate + TTP -> PPi + dTDPglucose in the cytosol. dTTP:alpha-D-glucose-1-phosphate thymidylyltransferase (EC 2.7.7.24), encoded by MDA3821762.1.
- dTDPglucose -> H2O + dTDP-4-oxo-6-deoxy-D-glucose in the cytosol. dTDPglucose 4,6-hydro-lyase (EC 4.2.1.46), encoded by MDA3821669.1 or MDA3821082.1.
- dTDP-4-oxo-6-deoxy-D-glucose <-> dTDP-4-oxo-L-rhamnose in the cytosol. dTDP-4-dehydro-6-deoxy-D-glucose 3,5-epimerase (EC 5.1.3.13), encoded by MDA3821761.1.
- NADPH + H+ + dTDP-4-oxo-L-rhamnose -> NADP + dTDP-rhamnose in the cytosol. dTDP-6-deoxy-L-mannose:NADP+ 4-oxidoreductase (EC 1.1.1.133), no gene assigned.